One subsystem of AGORA2 Staphylococcus aureus M1092, a genome-scale metabolic model of Staphylococcus aureus M1092, version 2.01: 24 reactions and 12 genes.

- 4-hydroxybenzoate + all-trans-Octaprenyl diphosphate -> 3-Octaprenyl-4-hydroxybenzoate + Diphosphate in the cytosol. Hydroxybenzoate octaprenyltransferase (EC 2.5.1.39), no gene assigned. MetaNetX MNXR55621.
- 3-Octaprenyl-4-hydroxybenzoate + H+ -> 2-Octaprenylphenol + CO2 in the cytosol. Octaprenyl-hydroxybenzoate decarboxylase (EC 4.1.1.-), no gene assigned. MetaNetX MNXR3978.
- 2-Octaprenylphenol + 2 ATP + 3 H2O + NAD+ -> 2-Octaprenyl-6-hydroxyphenol + 2 ADP + 3 H+ + NADH + 2 phosphate in the cytosol. 2-Octaprenylphenol hydroxylase (anaerobic), no gene assigned. MetaNetX MNXR3981.
- 2-Octaprenyl-6-hydroxyphenol + S-Adenosyl-L-methionine -> 2-Octaprenyl-6-methoxyphenol + S-Adenosyl-L-homocysteine + H+ in the cytosol. 2-octaprenyl-6-hydroxyphenol methylase (EC 2.1.1.222, 2.1.1.64), no gene assigned. MetaNetX MNXR3953.
- 2-Octaprenyl-6-methoxyphenol + 2 ATP + 3 H2O + NAD+ -> 2-Octaprenyl-6-methoxy-1,4-benzoquinol + 2 ADP + 3 H+ + NADH + 2 phosphate in the cytosol. 2-octaprenyl-6-methoxyphenol hydroxylase (anaerobic) (EC 1.14.13.-), no gene assigned.
- 2-Octaprenyl-6-methoxy-1,4-benzoquinol + S-Adenosyl-L-methionine -> 2-Octaprenyl-3-methyl-6-methoxy- 1,4-benzoquinol + S-Adenosyl-L-homocysteine + H+ in the cytosol. 2-Octaprenyl-6-methoxy-benzoquinol methylase (EC 2.1.1.201), no gene assigned. MetaNetX MNXR69584.
- 2-Octaprenyl-3-methyl-6-methoxy- 1,4-benzoquinol + 2 ATP + 3 H2O + NAD+ -> 2-Octaprenyl-3-methyl-5-hydroxy-6-methoxy-1,4-benzoquinol + 2 ADP + 3 H+ + NADH + 2 phosphate in the cytosol. 2-Octaprenyl-3-methyl-6-methoxy-1,4-benzoquinol hydroxylase (anaerobic) (EC 1.14.13.-), no gene assigned. MetaNetX MNXR69587.
- 2-Octaprenyl-3-methyl-5-hydroxy-6-methoxy-1,4-benzoquinol + S-Adenosyl-L-methionine -> S-Adenosyl-L-homocysteine + H+ + Ubiquinol-8 in the cytosol. 3-Dimethylubiquinonol 3-methyltransferase (EC 2.1.1.64), no gene assigned. MetaNetX MNXR1632.
- S-Adenosyl-L-homocysteine + Menaquinol 7 + NADP+ -> 2-Demethylmenaquinone 7 + S-Adenosyl-L-methionine + NADPH in the cytosol. S-adenosylmethione,2-demthylmenaquinone methyltransferase (menaquinone 7), no gene assigned. MetaNetX MNXR93929.
- 2-Demethylmenaquinone 7 + CO2 + NADH + Diphosphate -> 1,4-Dihydroxy-2-naphthoate + all-trans-Heptaprenyl diphosphate + NAD+ in the cytosol. 1,4-dihydroxy-2-naphthoate polyprenyltransferase (EC 2.5.1.74), no gene assigned. MetaNetX MNXR79883.
- 1,4-Dihydroxy-2-naphthoate + all-trans-Octaprenyl diphosphate -> 2-Demethylmenaquinone 8 + CO2 + H+ + Diphosphate in the cytosol. 1,4-dihydroxy-2-naphthoate octaprenyltransferase, encoded by 1158466.3.1590.peg.
- 2-Demethylmenaquinone 8 + S-Adenosyl-L-methionine <-> S-Adenosyl-L-homocysteine + H+ + Menaquinone 8 in the cytosol. S-adenosylmethione:2-demthylmenaquinone methyltransferase (menaquinone 8), encoded by 1158466.3.901.peg or 1158466.3.2072.peg. MetaNetX MNXR68360.
- 1,4-Dihydroxy-2-naphthoate + H+ + all-trans-Octaprenyl diphosphate -> 2-Demethylmenaquinol 8 + CO2 + Diphosphate in the cytosol. 1,4-dihydroxy-2-naphthoate octaprenyltransferase (EC 2.5.1.74), no gene assigned. MetaNetX MNXR55224.
- 2-Demethylmenaquinol 8 + S-Adenosyl-L-methionine -> S-Adenosyl-L-homocysteine + H+ + Menaquinol 8 in the cytosol. S-adenosylmethione:2-demthylmenaquinole methyltransferase (menaquinone 8) (EC 2.1.1.163), no gene assigned. MetaNetX MNXR710.
- 2-Oxoglutarate + H+ + Isochorismate <-> 2-Succinyl-6-hydroxy-2,4-cyclohexadiene-1-carboxylate + CO2 + Pyruvate in the cytosol. 2 succinyl 6 hydroxy 2 4 cyclohexadiene 1 carboxylate synthase (EC 4.2.99.20, 2.2.1.9), no gene assigned. MetaNetX MNXR27537.
- 2-Succinyl-6-hydroxy-2,4-cyclohexadiene-1-carboxylate -> H2O + o-Succinylbenzoate in the cytosol. O-succinylbenzoate-CoA synthase (EC 4.2.1.-), encoded by 1158466.3.2390.peg. MetaNetX MNXR4945.
- ATP + CoA + o-Succinylbenzoate -> AMP + Diphosphate + O-Succinylbenzoyl-CoA in the cytosol. o-succinylbenzoate-CoA ligase (EC 6.2.1.26), encoded by 1158466.3.2391.peg. MetaNetX MNXR4944.
- H+ + O-Succinylbenzoyl-CoA -> 1,4-Dihydroxy-2-naphthoyl-CoA + H2O in the cytosol. 1,4-dihydroxy-2-naphthoyl-CoA synthase, encoded by U5M_RS12115.
- 1,4-Dihydroxy-2-naphthoyl-CoA + H2O -> CoA + 1,4-Dihydroxy-2-naphthoate + H+ in the cytosol. 1,4-dihydroxy-2-naphthoyl-CoA hydrolase, encoded by 1158466.3.1495.peg.
- O-Succinylbenzoyl-CoA -> CoA + 1,4-Dihydroxy-2-naphthoate in the cytosol. naphthoate synthase (EC 4.1.3.36), encoded by 1158466.3.1594.peg. MetaNetX MNXR3857.
- 4-hydroxybenzoate + Pyruvate <-> chorismate in the cytosol. 4-hydroxybenzoate:pyruvate ligase, reversible, no gene assigned.
- chorismate <-> Isochorismate in the cytosol. isochorismate synthase (EC 5.4.99.6), encoded by 1158466.3.1591.peg. MetaNetX MNXR3070.
- 2-Oxoglutarate + H+ + Isochorismate -> 2-Succinyl-5-enolpyruvyl-6-hydroxy-3-cyclohexene-1-carboxylate + CO2 in the cytosol. 2-succinyl-5-enolpyruvyl-6-hydroxy-3-cyclohexene-1-carboxylic-acid synthase (EC 2.2.1.9), encoded by 1158466.3.1592.peg. MetaNetX MNXR57284.
- 2-Succinyl-5-enolpyruvyl-6-hydroxy-3-cyclohexene-1-carboxylate -> 2-Succinyl-6-hydroxy-2,4-cyclohexadiene-1-carboxylate + Pyruvate in the cytosol. 2-succinyl-6-hydroxy-2,4-cyclohexadiene-1-carboxylate synthase (EC 4.2.99.20), encoded by 1158466.3.1593.peg or 1158466.3.1936.peg. MetaNetX MNXR57288.

Genes: 1158466.3.901.peg, 1158466.3.2072.peg, 1158466.3.1590.peg, U5M_RS12115, 1158466.3.1591.peg, 1158466.3.1495.peg, 1158466.3.1594.peg, 1158466.3.1592.peg, 1158466.3.1593.peg, 1158466.3.1936.peg, 1158466.3.2391.peg, 1158466.3.2390.peg

Subsystem: Ubiquinone and other terpenoid-quinone biosynthesis